Cardiolipin Biosynthesis CL(11:0/a-17:0/19:0/22:0) (SMP0260833)

Organism: Mus musculus
Category: Metabolite Pathway / Metabolic

Description:
Cardiolipin (CL) is an important component of the inner mitochondrial membrane where it constitutes about 20% of the total lipid composition. It is essential for the optimal function of numerous enzymes that are involved in mitochondrial energy metabolism (Wikipedia). Cardiolipin biosynthesis occurs mainly in the mitochondria, but there also exists an alternative synthesis route for CDP-diacylglycerol that takes place in the endoplasmic reticulum. This second route may supplement this pathway. All membrane-localized enzymes are coloured dark green in the image. First, dihydroxyacetone phosphate (or glycerone phosphate) from glycolysis is used by the cytosolic enzyme glycerol-3-phosphate dehydrogenase [NAD(+)] to synthesize sn-glycerol 3-phosphate. Second, the mitochondrial outer membrane enzyme glycerol-3-phosphate acyltransferase esterifies an acyl-group to the sn-1 position of sn-glycerol 3-phosphate to form 1-acyl-sn-glycerol 3-phosphate (lysophosphatidic acid or LPA). Third, the enzyme 1-acyl-sn-glycerol-3-phosphate acyltransferase converts LPA into phosphatidic acid (PA or 1,2-diacyl-sn-glycerol 3-phosphate) by esterifying an acyl-group to the sn-2 position of the glycerol backbone. PA is then transferred to the inner mitochondrial membrane to continue cardiolipin synthesis. Fourth, magnesium-dependent phosphatidate cytidylyltransferase catalyzes the conversion of PA into CDP-diacylglycerol. Fifth, CDP-diacylglycerol--glycerol-3-phosphate 3-phosphatidyltransferase synthesizes phosphatidylglycerophosphate (PGP). Sixth, phosphatidylglycerophosphatase and protein-tyrosine phosphatase dephosphorylates PGP to form phosphatidylglycerol (PG). Last, cardiolipin synthase catalyzes the synthesis of cardiolipin by transferring a phosphatidyl group from a second CDP-diacylglycerol to PG. It requires a divalent metal cation cofactor.

References:
PMID 3027100, PMID 3755721, PMID 3015943, PMID 1721057, PMID 16682971, PMID 16141072